A KEGG organism pathway
Organism: Eubacterium siraeum V10Sc8a (Prokaryotes > Bacteria > Clostridia > unclassified Oscillospiraceae)
Genes are placed on KEGG's reference pathway by orthology. The organism may not use every step.

Reaction sequence 1
(1) D-Fructose 6-phosphate + D-Glyceraldehyde 3-phosphate <=> D-Erythrose 4-phosphate + D-Xylulose 5-phosphate (R01067, EC 2.2.1.1). Catalysed by transketolase: ES1_01950, ES1_01960.
(2) D-Erythrose 4-phosphate + D-Fructose 6-phosphate <=> Sedoheptulose 7-phosphate + D-Glyceraldehyde 3-phosphate. Sedoheptulose 7-phosphate + D-Glyceraldehyde 3-phosphate <=> D-Erythrose 4-phosphate + D-Fructose 6-phosphate (R08575, EC 2.2.1.2). Catalysed by transaldolase: ES1_17350.
(3) Sedoheptulose 7-phosphate + D-Glyceraldehyde 3-phosphate <=> D-Ribose 5-phosphate + D-Xylulose 5-phosphate (R01641, EC 2.2.1.1). Catalysed by transketolase: ES1_01950, ES1_01960.
(4) D-Xylulose 5-phosphate <=> D-Ribulose 5-phosphate. D-Ribulose 5-phosphate <=> D-Xylulose 5-phosphate (R01529, EC 5.1.3.1). Catalysed by ribulose-phosphate 3-epimerase: ES1_25660.
(5) D-Ribulose 5-phosphate <=> D-Ribose 5-phosphate. D-Ribose 5-phosphate <=> D-Ribulose 5-phosphate (R01056, EC 5.3.1.6). Catalysed by ribose 5-phosphate isomerase B: ES1_04370.

Reaction sequence 2 (genes listed for only part of it)
(1) CO2 + D-Ribulose 1,5-bisphosphate <=> 3-Phospho-D-glycerate. Reaction R00024. No gene is listed for this step.
(2) 3-Phospho-D-glycerate <=> 3-Phospho-D-glyceroyl phosphate. ATP + 3-Phospho-D-glycerate <=> ADP + 3-Phospho-D-glyceroyl phosphate (R01512, EC 2.7.2.3). Catalysed by phosphoglycerate kinase: ES1_08450.
(3) 3-Phospho-D-glyceroyl phosphate <=> D-Glyceraldehyde 3-phosphate. D-Glyceraldehyde 3-phosphate + Orthophosphate + NAD+ <=> 3-Phospho-D-glyceroyl phosphate + NADH + H+ (R01061, EC 1.2.1.12). Catalysed by glyceraldehyde 3-phosphate dehydrogenase (phosphorylating): ES1_19200.
(4) D-Glyceraldehyde 3-phosphate <=> Glycerone phosphate (R01015, EC 5.3.1.1). Catalysed by triosephosphate isomerase (TIM): ES1_08440.
(5) D-Glyceraldehyde 3-phosphate + Glycerone phosphate <=> D-Fructose 1,6-bisphosphate. D-Fructose 1,6-bisphosphate <=> Glycerone phosphate + D-Glyceraldehyde 3-phosphate (R01068, EC 4.1.2.13). Catalysed by fructose-bisphosphate aldolase, class II: ES1_19480.
(6) D-Fructose 1,6-bisphosphate <=> D-Fructose 6-phosphate. Reaction R00762. No gene is listed for this step.
(7) D-Fructose 6-phosphate + D-Glyceraldehyde 3-phosphate <=> D-Erythrose 4-phosphate + D-Xylulose 5-phosphate. Reaction R01067 (ES1_01950, ES1_01960), as in step 1 of reaction sequence 1.
(8) D-Erythrose 4-phosphate + Glycerone phosphate <=> Sedoheptulose 1,7-bisphosphate. Sedoheptulose 1,7-bisphosphate <=> Glycerone phosphate + D-Erythrose 4-phosphate (R01829, EC 4.1.2.13). Catalysed by fructose-bisphosphate aldolase, class II: ES1_19480.
(9) From the product of step 7: D-Erythrose 4-phosphate + D-Fructose 6-phosphate <=> Sedoheptulose 7-phosphate + D-Glyceraldehyde 3-phosphate. Reaction R08575 (ES1_17350), as in step 2 of reaction sequence 1.
(10) From the product of step 8: Sedoheptulose 1,7-bisphosphate <=> Sedoheptulose 7-phosphate. Reaction R01845. No gene is listed for this step.
(11) Sedoheptulose 7-phosphate + D-Glyceraldehyde 3-phosphate <=> D-Ribose 5-phosphate + D-Xylulose 5-phosphate. Reaction R01641 (ES1_01950, ES1_01960), as in step 3 of reaction sequence 1.
(12) D-Ribose 5-phosphate <=> D-Ribulose 5-phosphate. Reaction R01056 (ES1_04370), as in step 5 of reaction sequence 1.
(13) From the product of step 11: D-Xylulose 5-phosphate <=> D-Ribulose 5-phosphate. Reaction R01529 (ES1_25660), as in step 4 of reaction sequence 1.
(14) D-Ribulose 5-phosphate <=> D-Ribulose 1,5-bisphosphate. Reaction R01523. No gene is listed for this step.

Reaction sequence 3 (genes listed for only part of it)
(1) beta-D-Glucose 6-phosphate <=> D-Glucono-1,5-lactone 6-phosphate. Reaction R02736 or R10907. No gene is listed for this step.
(2) D-Glucono-1,5-lactone 6-phosphate <=> 6-Phospho-D-gluconate. Reaction R02035. No gene is listed for this step.
(3) 6-Phospho-D-gluconate <=> D-Ribulose 5-phosphate. Reaction R01528 or R10221. No gene is listed for this step.
(4) D-Ribulose 5-phosphate <=> D-Xylulose 5-phosphate. Reaction R01529 (ES1_25660), as in step 4 of reaction sequence 1.
(5) From the product of step 3: D-Ribulose 5-phosphate <=> D-Ribose 5-phosphate. Reaction R01056 (ES1_04370), as in step 5 of reaction sequence 1.
(6) D-Ribose 5-phosphate + D-Xylulose 5-phosphate <=> Sedoheptulose 7-phosphate + D-Glyceraldehyde 3-phosphate. Reaction R01641 (ES1_01950, ES1_01960), as in step 3 of reaction sequence 1.
(7) Sedoheptulose 7-phosphate + D-Glyceraldehyde 3-phosphate <=> D-Erythrose 4-phosphate + D-Fructose 6-phosphate. Reaction R08575 (ES1_17350), as in step 2 of reaction sequence 1.
(8) D-Erythrose 4-phosphate + D-Xylulose 5-phosphate <=> D-Fructose 6-phosphate + D-Glyceraldehyde 3-phosphate. Reaction R01067 (ES1_01950, ES1_01960), as in step 1 of reaction sequence 1.
(9) D-Fructose 6-phosphate <=> alpha-D-Glucose 6-phosphate. alpha-D-Glucose 6-phosphate <=> D-Fructose 6-phosphate (R13199, EC 5.3.1.9). Catalysed by glucose-6-phosphate isomerase: ES1_14350.
(10) alpha-D-Glucose 6-phosphate <=> beta-D-Glucose 6-phosphate (R02739, EC 5.3.1.9). Catalysed by glucose-6-phosphate isomerase: ES1_14350.

Further reactions
Acetyl-CoA <=> Malonyl-CoA. ATP + Acetyl-CoA + HCO3- <=> ADP + Orthophosphate + Malonyl-CoA (R00742, EC 6.4.1.2). Catalysed by acetyl-CoA carboxylase, biotin carboxylase subunit: ES1_25770; acetyl-CoA carboxylase carboxyl transferase subunit alpha: ES1_25750; acetyl-CoA carboxylase carboxyl transferase subunit beta: ES1_25760; acetyl-CoA carboxylase biotin carboxyl carrier protein: ES1_25790.
Fumarate <=> (S)-Malate. (S)-Malate <=> Fumarate + H2O (R01082, EC 4.2.1.2). Catalysed by fumarate hydratase subunit alpha: ES1_25890.
4-Hydroxy-2-oxopentanoate <=> Pyruvate + Acetaldehyde. Acetaldehyde + Pyruvate <=> 4-Hydroxy-2-oxopentanoate (R00750, EC 4.1.3.39). Catalysed by 4-hydroxy 2-oxovalerate aldolase: ES1_22750.
Acetaldehyde <=> Acetyl-CoA. Acetaldehyde + CoA + NAD+ <=> Acetyl-CoA + NADH + H+ (R00228, EC 1.2.1.10). Catalysed by acetaldehyde dehydrogenase / alcohol dehydrogenase: ES1_06490.
Acetyl-CoA <=> Pyruvate. 2 Reduced ferredoxin + Acetyl-CoA + CO2 + 2 H+ <=> 2 Oxidized ferredoxin + Pyruvate + CoA (R01196, EC 1.2.7.1, 1.2.7.11). Catalysed by 2-oxoglutarate/2-oxoacid ferredoxin oxidoreductase subunit alpha: ES1_11220; 2-oxoglutarate/2-oxoacid ferredoxin oxidoreductase subunit beta: ES1_11230; pyruvate-ferredoxin/flavodoxin oxidoreductase: ES1_23840.
Acetyl-CoA <=> Pyruvate. Pyruvate + CoA + Oxidized flavodoxin <=> Acetyl-CoA + CO2 + Reduced flavodoxin (R10866, EC 1.2.8.1). Catalysed by pyruvate-ferredoxin/flavodoxin oxidoreductase: ES1_23840.
Pyruvate <=> Phosphoenolpyruvate. ATP + Pyruvate + Orthophosphate <=> AMP + Phosphoenolpyruvate + Diphosphate (R00206, EC 2.7.9.1). Catalysed by pyruvate, orthophosphate dikinase: ES1_08210.
Succinyl-CoA <=> 2-Oxoglutarate. 2 Reduced ferredoxin + Succinyl-CoA + CO2 + 2 H+ <=> 2 Oxidized ferredoxin + 2-Oxoglutarate + CoA (R01197, EC 1.2.7.11, 1.2.7.3). Catalysed by 2-oxoglutarate/2-oxoacid ferredoxin oxidoreductase subunit alpha: ES1_11220; 2-oxoglutarate/2-oxoacid ferredoxin oxidoreductase subunit beta: ES1_11230; 2-oxoglutarate ferredoxin oxidoreductase subunit delta: ES1_11210; 2-oxoglutarate ferredoxin oxidoreductase subunit gamma: ES1_11240.
2-Oxoglutarate <=> Isocitrate. Isocitrate + NADP+ <=> 2-Oxoglutarate + CO2 + NADPH + H+ (R00267, EC 1.1.1.42). Catalysed by isocitrate dehydrogenase: ES1_16300.
Oxaloacetate + Acetyl-CoA <=> Citrate. Citrate + CoA <=> Acetyl-CoA + H2O + Oxaloacetate (R00351, EC 2.3.3.5). Catalysed by 2-methylcitrate synthase: ES1_05740.
Isocitrate <=> Oxalosuccinate. Isocitrate + NADP+ <=> Oxalosuccinate + NADPH + H+ (R01899, EC 1.1.1.42). Catalysed by isocitrate dehydrogenase: ES1_16300.
Oxalosuccinate <=> 2-Oxoglutarate. Oxalosuccinate <=> 2-Oxoglutarate + CO2 (R00268, EC 1.1.1.42). Catalysed by isocitrate dehydrogenase: ES1_16300.
2-Oxoglutarate <=> L-Glutamate. L-Glutamate + NADP+ + H2O <=> 2-Oxoglutarate + Ammonia + NADPH + H+ (R00248, EC 1.4.1.13, 1.4.1.4). Catalysed by glutamate dehydrogenase (NADP+): ES1_12670; glutamate synthase (NADPH) small chain: ES1_02540.
Phenylacetic acid <=> Phenylacetyl-CoA. ATP + Phenylacetic acid + CoA <=> AMP + Diphosphate + Phenylacetyl-CoA (R02539, EC 6.2.1.30). Catalysed by phenylacetate-CoA ligase: ES1_01680, ES1_02900, ES1_17630.
Acetate <=> Acetyl phosphate. ATP + Acetate <=> ADP + Acetyl phosphate (R00315, EC 2.7.2.1). Catalysed by acetate kinase: ES1_07320.
Acetate <=> Acetyl-CoA. ATP + Acetate + CoA <=> AMP + Diphosphate + Acetyl-CoA (R00235, EC 6.2.1.1). Catalysed by acetyl-CoA synthetase: ES1_15390.
CO2 <=> CO. CO + H2O + 2 Oxidized ferredoxin <=> CO2 + 2 Reduced ferredoxin + 2 H+ (R07157, EC 1.2.7.4). Catalysed by anaerobic carbon-monoxide dehydrogenase iron sulfur subunit: ES1_07080.
Formate + Tetrahydrofolate <=> 10-Formyltetrahydrofolate. Tetrahydrofolate + Formate + ATP <=> ADP + Orthophosphate + 10-Formyltetrahydrofolate (R00943, EC 6.3.4.3). Catalysed by formate--tetrahydrofolate ligase: ES1_04400.
10-Formyltetrahydrofolate <=> 5,10-Methenyltetrahydrofolate. 5,10-Methenyltetrahydrofolate + H2O <=> 10-Formyltetrahydrofolate + H+ (R01655, EC 3.5.4.9). Catalysed by methylenetetrahydrofolate dehydrogenase (NADP+) / methenyltetrahydrofolate cyclohydrolase: ES1_21390.
5,10-Methenyltetrahydrofolate <=> 5,10-Methylenetetrahydrofolate. 5,10-Methylenetetrahydrofolate + NADP+ <=> 5,10-Methenyltetrahydrofolate + NADPH (R01220, EC 1.5.1.5). Catalysed by methylenetetrahydrofolate dehydrogenase (NADP+) / methenyltetrahydrofolate cyclohydrolase: ES1_21390.
5,10-Methylenetetrahydrofolate <=> 5-Methyltetrahydrofolate. 5-Methyltetrahydrofolate + NAD+ <=> 5,10-Methylenetetrahydrofolate + NADH + H+ (R07168, EC 1.5.1.54). Catalysed by methylenetetrahydrofolate reductase (NADH): ES1_09360.
L-Aspartate <=> 4-Phospho-L-aspartate. ATP + L-Aspartate <=> ADP + 4-Phospho-L-aspartate (R00480, EC 2.7.2.4). Catalysed by aspartate kinase: ES1_08100.
4-Phospho-L-aspartate <=> L-Aspartate 4-semialdehyde. L-Aspartate 4-semialdehyde + Orthophosphate + NADP+ <=> 4-Phospho-L-aspartate + NADPH + H+ (R02291, EC 1.2.1.11). Catalysed by aspartate-semialdehyde dehydrogenase: ES1_20680.
L-Ribulose 5-phosphate <=> D-Xylulose 5-phosphate (R05850, EC 5.1.3.4). Catalysed by L-ribulose-5-phosphate 4-epimerase: ES1_13930, ES1_23450.
2-Dehydro-3-deoxy-D-gluconate <=> 2-Dehydro-3-deoxy-6-phospho-D-gluconate. ATP + 2-Dehydro-3-deoxy-D-gluconate <=> ADP + 2-Dehydro-3-deoxy-6-phospho-D-gluconate (R01541, EC 2.7.1.45). Catalysed by 2-dehydro-3-deoxygluconokinase: ES1_22740.
D-Fructose 6-phosphate <=> D-Fructose 1,6-bisphosphate. ATP + D-Fructose 6-phosphate <=> ADP + D-Fructose 1,6-bisphosphate (R00756, EC 2.7.1.11). Catalysed by 6-phosphofructokinase 1: ES1_01030; ATP-dependent phosphofructokinase / diphosphate-dependent phosphofructokinase: ES1_17320, ES1_26030.
3'-Phosphoadenylyl sulfate <=> Sulfite. Thioredoxin + 3'-Phosphoadenylyl sulfate <=> Thioredoxin disulfide + Sulfite + Adenosine 3',5'-bisphosphate (R02021, EC 1.8.4.8). Catalysed by phosphoadenosine phosphosulfate reductase: ES1_23600.
Ethylene glycol <=> Glycolaldehyde. Ethylene glycol + NAD+ <=> Glycolaldehyde + NADH + H+ (R01781, EC 1.1.1.77). Catalysed by lactaldehyde reductase: ES1_21710.
Pyruvate <=> Phosphoenolpyruvate. ATP + Pyruvate <=> ADP + Phosphoenolpyruvate (R00200, EC 2.7.1.40). Catalysed by pyruvate kinase: ES1_26380.
Pyruvate <=> Acetyl-CoA. Acetyl-CoA + Formate <=> CoA + Pyruvate (R00212, EC 2.3.1.54). Catalysed by formate C-acetyltransferase: ES1_02880.
Oxaloacetate <=> Phosphoenolpyruvate. GTP + Oxaloacetate <=> GDP + Phosphoenolpyruvate + CO2 (R00431, EC 4.1.1.32). Catalysed by phosphoenolpyruvate carboxykinase (GTP): ES1_23860.
Oxaloacetate <=> Phosphoenolpyruvate. ITP + Oxaloacetate <=> IDP + Phosphoenolpyruvate + CO2 (R00726, EC 4.1.1.32). Catalysed by phosphoenolpyruvate carboxykinase (GTP): ES1_23860.
L-Glutamate <=> L-Glutamine. 2 L-Glutamate + NADP+ <=> L-Glutamine + 2-Oxoglutarate + NADPH + H+ (R00114, EC 1.4.1.13). Catalysed by glutamate synthase (NADPH) small chain: ES1_02540.
L-Glutamate <=> L-Glutamyl-tRNA(Glu). tRNA(Glu) + L-Glutamate + ATP <=> L-Glutamyl-tRNA(Glu) + Diphosphate + AMP (R05578, EC 6.1.1.17). Catalysed by glutamyl-tRNA synthetase: ES1_25470.
3-Phospho-D-glycerate <=> 3-Phosphonooxypyruvate. 3-Phospho-D-glycerate + NAD+ <=> 3-Phosphonooxypyruvate + NADH + H+ (R01513, EC 1.1.1.95). Catalysed by D-3-phosphoglycerate dehydrogenase / 2-oxoglutarate reductase: ES1_02450.
Glycerone phosphate <=> Methylglyoxal. Glycerone phosphate <=> Methylglyoxal + Orthophosphate (R01016, EC 4.2.3.3). Catalysed by methylglyoxal synthase: ES1_17160.
D-Fructose 6-phosphate <=> D-Fructose 1,6-bisphosphate. Diphosphate + D-Fructose 6-phosphate <=> Orthophosphate + D-Fructose 1,6-bisphosphate (R00764, EC 2.7.1.90). Catalysed by ATP-dependent phosphofructokinase / diphosphate-dependent phosphofructokinase: ES1_17320, ES1_26030.
D-Ribose 5-phosphate <=> 5-Phospho-alpha-D-ribose 1-diphosphate. ATP + D-Ribose 5-phosphate <=> AMP + 5-Phospho-alpha-D-ribose 1-diphosphate (R01049, EC 2.7.6.1). Catalysed by ribose-phosphate pyrophosphokinase: ES1_17370.
Glutaconyl-1-CoA <=> Crotonoyl-CoA. Glutaconyl-1-CoA <=> Crotonoyl-CoA + CO2 (R03028, EC 1.3.8.6, 7.2.4.5). Catalysed by carboxybiotin decarboxylase: ES1_14170; glutaconyl-CoA/methylmalonyl-CoA decarboxylase subunit gamma: ES1_23260; glutaconyl-CoA/methylmalonyl-CoA decarboxylase subunit delta: ES1_14180.
L-Serine <=> O-Acetyl-L-serine. L-Serine + Acetyl-CoA <=> O-Acetyl-L-serine + CoA (R00586, EC 2.3.1.30). Catalysed by serine O-acetyltransferase: ES1_03280.
Hydrogen sulfide + O-Acetyl-L-serine <=> Acetate + L-Cysteine. O-Acetyl-L-serine + Hydrogen sulfide <=> L-Cysteine + Acetate (R00897, EC 2.5.1.47). Catalysed by cysteine synthase: ES1_25600.
2-Phospho-D-glycerate <=> 3-Phospho-D-glycerate (R01518, EC 5.4.2.12). Catalysed by 2,3-bisphosphoglycerate-independent phosphoglycerate mutase: ES1_08430; 2,3-bisphosphoglycerate-independent phosphoglycerate mutase: ES1_14490.
alpha-D-Glucose 6-phosphate <=> beta-D-Fructose 6-phosphate (R02740, EC 5.3.1.9). Catalysed by glucose-6-phosphate isomerase: ES1_14350.
L-Aspartate 4-semialdehyde <=> (2S,4S)-4-Hydroxy-2,3,4,5-tetrahydrodipicolinate. L-Aspartate 4-semialdehyde + Pyruvate <=> (2S,4S)-4-Hydroxy-2,3,4,5-tetrahydrodipicolinate + H2O (R10147, EC 4.3.3.7). Catalysed by 4-hydroxy-tetrahydrodipicolinate synthase: ES1_20690.
Ammonia <=> L-Glutamine. ATP + L-Glutamate + Ammonia <=> ADP + Orthophosphate + L-Glutamine (R00253, EC 6.3.1.2). Catalysed by glutamine synthetase: ES1_00870.
3'-Phosphoadenylyl sulfate <=> Adenylyl sulfate. 3'-Phosphoadenylyl sulfate + H2O <=> Adenylyl sulfate + Orthophosphate (R00508, EC 3.1.3.7). Catalysed by bifunctional oligoribonuclease and PAP phosphatase NrnA: ES1_07970.
D-Glucose 1-phosphate <=> UDP-glucose. UTP + D-Glucose 1-phosphate <=> Diphosphate + UDP-glucose (R00289, EC 2.7.7.9). Catalysed by UTP--glucose-1-phosphate uridylyltransferase: ES1_07540.
Ethanol <=> Acetaldehyde. Ethanol + NAD+ <=> Acetaldehyde + NADH + H+ (R00754, EC 1.1.1.1). Catalysed by acetaldehyde dehydrogenase / alcohol dehydrogenase: ES1_06490.
D-Fructose 1-phosphate <=> Glycerone phosphate. D-Fructose 1-phosphate <=> Glycerone phosphate + D-Glyceraldehyde (R02568, EC 4.1.2.13). Catalysed by fructose-bisphosphate aldolase, class II: ES1_19480.
alpha-D-Glucose <=> beta-D-Glucose (R01602, EC 5.1.3.3). Catalysed by aldose 1-epimerase: ES1_18460.
beta-D-Glucose <=> beta-D-Glucose 6-phosphate. ATP + beta-D-Glucose <=> ADP + beta-D-Glucose 6-phosphate (R01600, EC 2.7.1.2). Catalysed by glucokinase: ES1_01100, ES1_17470.
alpha-D-Glucose <=> alpha-D-Glucose 6-phosphate. ATP + alpha-D-Glucose <=> ADP + alpha-D-Glucose 6-phosphate (R01786, EC 2.7.1.2). Catalysed by glucokinase: ES1_01100, ES1_17470.
D-Glucose 1-phosphate <=> alpha-D-Glucose 6-phosphate (R00959, EC 5.4.2.2). Catalysed by phosphoglucomutase: ES1_08860.
Butanal <=> Butanoyl-CoA. Butanal + CoA + NAD+ <=> Butanoyl-CoA + NADH + H+ (R01172, EC 1.2.1.10). Catalysed by acetaldehyde dehydrogenase / alcohol dehydrogenase: ES1_06490.
Benzoyl phosphate <=> Benzoate. Benzoyl phosphate + H2O <=> Benzoate + Orthophosphate (R01421, EC 3.6.1.7). Catalysed by acylphosphatase: ES1_00170.
O-Phospho-L-homoserine <=> L-Threonine. O-Phospho-L-homoserine + H2O <=> L-Threonine + Orthophosphate (R01466, EC 4.2.3.1). Catalysed by threonine synthase: ES1_20390.
L-Homoserine <=> L-Aspartate 4-semialdehyde. L-Homoserine + NAD+ <=> L-Aspartate 4-semialdehyde + NADH + H+ (R01773, EC 1.1.1.3). Catalysed by homoserine dehydrogenase: ES1_22140.
L-Homoserine <=> L-Aspartate 4-semialdehyde. L-Homoserine + NADP+ <=> L-Aspartate 4-semialdehyde + NADPH + H+ (R01775, EC 1.1.1.3). Catalysed by homoserine dehydrogenase: ES1_22140.
L-Homoserine <=> O-Succinyl-L-homoserine. Succinyl-CoA + L-Homoserine <=> CoA + O-Succinyl-L-homoserine (R01777, EC 2.3.1.46). Catalysed by homoserine O-succinyltransferase/O-acetyltransferase: ES1_19850.
L-Rhamnulose <=> L-Rhamnulose 1-phosphate. ATP + L-Rhamnulose <=> ADP + L-Rhamnulose 1-phosphate (R03014, EC 2.7.1.5). Catalysed by rhamnulokinase: ES1_21680.
N-Succinyl-LL-2,6-diaminoheptanedioate <=> LL-2,6-Diaminoheptanedioate. N-Succinyl-LL-2,6-diaminoheptanedioate + H2O <=> Succinate + LL-2,6-Diaminoheptanedioate (R02734, EC 3.5.1.18). Catalysed by succinyl-diaminopimelate desuccinylase: ES1_17290.
meso-2,6-Diaminoheptanedioate <=> L-Lysine. meso-2,6-Diaminoheptanedioate <=> L-Lysine + CO2 (R00451, EC 4.1.1.20). Catalysed by diaminopimelate decarboxylase: ES1_22520.
L-Fucose <=> L-Fuculose (R03163, EC 5.3.1.25, 5.3.1.3). Catalysed by L-fucose/D-arabinose isomerase: ES1_21670.
L-Fuculose 1-phosphate <=> (S)-Lactaldehyde + Glycerone phosphate. L-Fuculose 1-phosphate <=> Glycerone phosphate + (S)-Lactaldehyde (R02262, EC 4.1.2.17). Catalysed by L-fuculose-phosphate aldolase: ES1_21700.
D-Fructose <=> D-Fructose 1-phosphate. Protein N(pi)-phospho-L-histidine + D-Fructose <=> Protein histidine + D-Fructose 1-phosphate (R03232, EC 2.7.1.202). Catalysed by fructose PTS system EIIBC or EIIC component: ES1_05260.
2-Carboxy-2,5-dihydro-5-oxofuran-2-acetate <=> 2-Oxo-2,3-dihydrofuran-5-acetate. 2-Carboxy-2,5-dihydro-5-oxofuran-2-acetate <=> 2-Oxo-2,3-dihydrofuran-5-acetate + CO2 (R03470, EC 4.1.1.44). Catalysed by 4-carboxymuconolactone decarboxylase: ES1_09930.
D-Allose 6-phosphate <=> D-Allulose 6-phosphate (R09030, EC 5.3.1.6). Catalysed by ribose 5-phosphate isomerase B: ES1_04370.
O-Phospho-L-serine <=> 3-Phosphonooxypyruvate. O-Phospho-L-serine + 2-Oxoglutarate <=> 3-Phosphonooxypyruvate + L-Glutamate (R04173, EC 2.6.1.52). Catalysed by phosphoserine aminotransferase: ES1_02460.
2,3,4,5-Tetrahydrodipicolinate <=> (2S,4S)-4-Hydroxy-2,3,4,5-tetrahydrodipicolinate. 2,3,4,5-Tetrahydrodipicolinate + NAD+ + H2O <=> (2S,4S)-4-Hydroxy-2,3,4,5-tetrahydrodipicolinate + NADH + H+ (R04198, EC 1.17.1.8). Catalysed by 4-hydroxy-tetrahydrodipicolinate reductase: ES1_20700.
2,3,4,5-Tetrahydrodipicolinate <=> (2S,4S)-4-Hydroxy-2,3,4,5-tetrahydrodipicolinate. 2,3,4,5-Tetrahydrodipicolinate + NADP+ + H2O <=> (2S,4S)-4-Hydroxy-2,3,4,5-tetrahydrodipicolinate + NADPH + H+ (R04199, EC 1.17.1.8). Catalysed by 4-hydroxy-tetrahydrodipicolinate reductase: ES1_20700.
trans-3-Chloro-2-propene-1-ol <=> trans-3-Chloroallyl aldehyde. trans-3-Chloro-2-propene-1-ol + NAD+ <=> trans-3-Chloroallyl aldehyde + NADH + H+ (R05233, EC 1.1.1.1). Catalysed by acetaldehyde dehydrogenase / alcohol dehydrogenase: ES1_06490.
cis-3-Chloro-2-propene-1-ol <=> cis-3-Chloroallyl aldehyde. cis-3-Chloro-2-propene-1-ol + NAD+ <=> cis-3-Chloroallyl aldehyde + NADH + H+ (R05234, EC 1.1.1.1). Catalysed by acetaldehyde dehydrogenase / alcohol dehydrogenase: ES1_06490.
1-Hydroxymethylnaphthalene <=> 1-Naphthaldehyde. 1-Hydroxymethylnaphthalene + NAD+ <=> 1-Naphthaldehyde + NADH + H+ (R06917, EC 1.1.1.1). Catalysed by acetaldehyde dehydrogenase / alcohol dehydrogenase: ES1_06490.
(2-Naphthyl)methanol <=> 2-Naphthaldehyde. (2-Naphthyl)methanol + NAD+ <=> 2-Naphthaldehyde + NADH + H+ (R06927, EC 1.1.1.1). Catalysed by acetaldehyde dehydrogenase / alcohol dehydrogenase: ES1_06490.
2,4-Diamino-6-nitrotoluene <=> 2,4-Diamino-6-hydroxylaminotoluene (R08034, EC 1.12.99.6, 1.2.7.1). Catalysed by anaerobic carbon-monoxide dehydrogenase iron sulfur subunit: ES1_07080.

Other genes on the map
ES1_21690: Fucose dissimilation pathway protein FucU [K02431; EC 5.1.3.29]

This pathway is Microbial metabolism in diverse environments - Eubacterium siraeum V10Sc8a.
KEGG pathway esr01120
Class: Pathway map

Modules complete in this genome
Pentose phosphate pathway, non-oxidative phase, fructose-6P => ribose-5P (M00007)

Related pathways
Glycolysis / Gluconeogenesis; Citrate cycle (TCA cycle); Pentose phosphate pathway; Fructose and mannose metabolism; Purine metabolism; Glycine, serine and threonine metabolism; Lysine biosynthesis; Tyrosine metabolism; Phenylalanine metabolism; Benzoate degradation; Phosphonate and phosphinate metabolism; Pyruvate metabolism; Chloroalkane and chloroalkene degradation; Naphthalene degradation; Glyoxylate and dicarboxylate metabolism; Methane metabolism; Vitamin B6 metabolism; Nicotinate and nicotinamide metabolism; Nitrogen metabolism; Sulfur metabolism
